Path2Models BMID000000142839: D-Arginine and D-ornithine metabolism
Organism: Bacillus amyloliquefaciens Y2
3 reactions and 1 gene.
The model assigns no subsystems; reactions are grouped by the KEGG pathway of their KEGG reaction, so a group may be only a fragment of its pathway. Arrows are two-way because the pipeline did not curate directions.

1. D-Arginine:2-oxoglutarate aminotransferase (MNXR15203_i), EC 2.6.1.21
   D-argininium(1+) + a 2-oxocarboxylate ⇌ 5-guanidino-2-oxopentanoate + a D-amino acid  (intracellular)
   Genes: MUS_1006

2. D-Ornithine:2-oxoglutarate aminotransferase (MNXR15056_i), EC 2.6.1.21
   D-ornithinium(1+) + a 2-oxocarboxylate ⇌ 5-amino-2-oxopentanoic acid zwitterion + a D-amino acid  (intracellular)
   Genes: MUS_1006

3. D-Ornithine:oxygen oxidoreductase (deaminating) (MNXR1771_i), EC 1.4.3.3
   NH4(+) + 5-amino-2-oxopentanoic acid zwitterion + hydrogen peroxide ⇌ D-ornithinium(1+) + H2O + dioxygen  (intracellular)
   Genes: MUS_1006